Pathway: Metabolic pathways - Pantoea alhagi (part 3 of 9)
KEGG pathway palh01100
Organism: Pantoea alhagi (Prokaryotes > Bacteria > Enterobacteria > Pantoea)
Projected from a reference pathway through KEGG orthologs, so not all of it need apply to this organism.

Riboflavin biosynthesis, plants and bacteria, GTP => riboflavin/FMN/FAD (module M00125, complete in this genome):
Step 3: 5-Amino-6-(5'-phosphoribosylamino)uracil <=> 5-Amino-6-(5'-phospho-D-ribitylamino)uracil. 5-Amino-6-(5'-phospho-D-ribitylamino)uracil + NADP+ <=> 5-Amino-6-(5'-phosphoribosylamino)uracil + NADPH + H+ (R03458, EC 1.1.1.193). Catalysed by diaminohydroxyphosphoribosylaminopyrimidine deaminase / 5-amino-6-(5-phosphoribosylamino)uracil reductase: B1H58_01975.
Step 4: 5-Amino-6-(5'-phospho-D-ribitylamino)uracil <=> 5-Amino-6-(1-D-ribitylamino)uracil. 5-Amino-6-(5'-phospho-D-ribitylamino)uracil + H2O <=> 5-Amino-6-(1-D-ribitylamino)uracil + Orthophosphate (R07280, EC 3.1.3.104). Catalysed by FMN hydrolase / 5-amino-6-(5-phospho-D-ribitylamino)uracil phosphatase: B1H58_01480; FMN hydrolase / 5-amino-6-(5-phospho-D-ribitylamino)uracil phosphatase: B1H58_08670.
Step 5: New starting compound: D-Ribulose 5-phosphate <=> L-3,4-Dihydroxybutan-2-one 4-phosphate. D-Ribulose 5-phosphate <=> L-3,4-Dihydroxybutan-2-one 4-phosphate + Formate (R07281, EC 4.1.99.12). Catalysed by 3,4-dihydroxy 2-butanone 4-phosphate synthase: B1H58_10480.
Step 6: 5-Amino-6-(1-D-ribitylamino)uracil + L-3,4-Dihydroxybutan-2-one 4-phosphate <=> 6,7-Dimethyl-8-(D-ribityl)lumazine. 5-Amino-6-(1-D-ribitylamino)uracil + L-3,4-Dihydroxybutan-2-one 4-phosphate <=> 6,7-Dimethyl-8-(D-ribityl)lumazine + 2 H2O + Orthophosphate (R04457, EC 2.5.1.78). Catalysed by 6,7-dimethyl-8-ribityllumazine synthase: B1H58_01970.
Step 7: 6,7-Dimethyl-8-(D-ribityl)lumazine <=> Riboflavin. 2 6,7-Dimethyl-8-(D-ribityl)lumazine <=> Riboflavin + 5-Amino-6-(1-D-ribitylamino)uracil (R00066, EC 2.5.1.9). Catalysed by riboflavin synthase: B1H58_18105.
Step 8: Riboflavin <=> FMN. ATP + Riboflavin <=> ADP + FMN (R00549, EC 2.7.1.26). Catalysed by riboflavin kinase / FMN adenylyltransferase: B1H58_03760.
Step 9: FMN <=> FAD. ATP + FMN <=> Diphosphate + FAD (R00161, EC 2.7.7.2). Catalysed by riboflavin kinase / FMN adenylyltransferase: B1H58_03760.

Menaquinone biosynthesis, chorismate (+ polyprenyl-PP) => menaquinol (module M00116, complete in this genome):
Step 1: Chorismate <=> Isochorismate (R01717, EC 5.4.4.2). Catalysed by menaquinone-specific isochorismate synthase: B1H58_13745.
Step 2: Isochorismate <=> 2-Succinyl-5-enolpyruvyl-6-hydroxy-3-cyclohexene-1-carboxylate. Isochorismate + 2-Oxoglutarate <=> 2-Succinyl-5-enolpyruvyl-6-hydroxy-3-cyclohexene-1-carboxylate + CO2 (R08165, EC 2.2.1.9). Catalysed by 2-succinyl-5-enolpyruvyl-6-hydroxy-3-cyclohexene-1-carboxylate synthase: B1H58_13750.
Step 3: 2-Succinyl-5-enolpyruvyl-6-hydroxy-3-cyclohexene-1-carboxylate <=> (1R,6R)-6-Hydroxy-2-succinylcyclohexa-2,4-diene-1-carboxylate. 2-Succinyl-5-enolpyruvyl-6-hydroxy-3-cyclohexene-1-carboxylate <=> (1R,6R)-6-Hydroxy-2-succinylcyclohexa-2,4-diene-1-carboxylate + Pyruvate (R08166, EC 4.2.99.20). Catalysed by 2-succinyl-6-hydroxy-2,4-cyclohexadiene-1-carboxylate synthase: B1H58_13755.
Step 4: (1R,6R)-6-Hydroxy-2-succinylcyclohexa-2,4-diene-1-carboxylate <=> 2-Succinylbenzoate. 2-Succinylbenzoate + H2O <=> (1R,6R)-6-Hydroxy-2-succinylcyclohexa-2,4-diene-1-carboxylate (R04031, EC 4.2.1.113). Catalysed by o-succinylbenzoate synthase: B1H58_13765.
Step 5: 2-Succinylbenzoate <=> 2-Succinylbenzoyl-CoA. ATP + 2-Succinylbenzoate + CoA <=> AMP + Diphosphate + 2-Succinylbenzoyl-CoA (R04030, EC 6.2.1.26). Catalysed by o-succinylbenzoate---CoA ligase: B1H58_13770.
Step 6: 2-Succinylbenzoyl-CoA <=> 1,4-Dihydroxy-2-naphthoyl-CoA. 2-Succinylbenzoyl-CoA <=> 1,4-Dihydroxy-2-naphthoyl-CoA + H2O (R07263, EC 4.1.3.36). Catalysed by naphthoate synthase: B1H58_13760.
Step 7: 1,4-Dihydroxy-2-naphthoyl-CoA <=> 1,4-Dihydroxy-2-naphthoate. 1,4-Dihydroxy-2-naphthoyl-CoA + H2O <=> 1,4-Dihydroxy-2-naphthoate + CoA (R07262, EC 3.1.2.28). Catalysed by 1,4-dihydroxy-2-naphthoyl-CoA hydrolase: B1H58_18180.
Step 8: 1,4-Dihydroxy-2-naphthoate + all-trans-Polyprenyl diphosphate <=> Demethylmenaquinol. all-trans-Polyprenyl diphosphate + 1,4-Dihydroxy-2-naphthoate <=> Demethylmenaquinol + Diphosphate + CO2 (R10757, EC 2.5.1.74). Catalysed by 1,4-dihydroxy-2-naphthoate polyprenyltransferase: B1H58_08265.
Step 9: Demethylmenaquinol <=> Menaquinol. Demethylmenaquinol + S-Adenosyl-L-methionine <=> Menaquinol + S-Adenosyl-L-homocysteine (R09736, EC 2.1.1.163). Catalysed by demethylmenaquinone methyltransferase / 2-methoxy-6-polyprenyl-1,4-benzoquinol methylase: B1H58_08770.

Ubiquinone biosynthesis, prokaryotes, chorismate (+ polyprenyl-PP) => ubiquinol (module M00117, complete in this genome):
Step 1: Chorismate <=> 4-Hydroxybenzoate. 4-Hydroxybenzoate + Pyruvate <=> Chorismate (R01302, EC 4.1.3.40). Catalysed by chorismate lyase: B1H58_09240.
Step 2: 4-Hydroxybenzoate + all-trans-Polyprenyl diphosphate <=> 4-Hydroxy-3-polyprenylbenzoate. all-trans-Polyprenyl diphosphate + 4-Hydroxybenzoate <=> 4-Hydroxy-3-polyprenylbenzoate + Diphosphate (R05000, EC 2.5.1.39). Catalysed by 4-hydroxybenzoate polyprenyltransferase: B1H58_09245.
Step 3: 4-Hydroxy-3-polyprenylbenzoate <=> 2-Polyprenylphenol. 2-Polyprenylphenol + CO2 <=> 4-Hydroxy-3-polyprenylbenzoate (R04985, EC 4.1.1.98). Catalysed by 4-hydroxy-3-polyprenylbenzoate decarboxylase: B1H58_08810; flavin prenyltransferase: B1H58_13530, B1H58_17530.
Step 4: 2-Polyprenylphenol <=> 2-Polyprenyl-6-hydroxyphenol. 2-Polyprenylphenol + NADPH + H+ + Oxygen <=> 2-Polyprenyl-6-hydroxyphenol + NADP+ + H2O (R08768, EC 1.14.13.240). Catalysed by 2-polyprenylphenol 6-hydroxylase: B1H58_11060.
Step 5: 2-Polyprenyl-6-hydroxyphenol <=> 2-Polyprenyl-6-methoxyphenol. 2-Polyprenyl-6-hydroxyphenol + S-Adenosyl-L-methionine <=> 2-Polyprenyl-6-methoxyphenol + S-Adenosyl-L-homocysteine (R08769, EC 2.1.1.222). Catalysed by 2-polyprenyl-6-hydroxyphenyl methylase / 3-demethylubiquinone-9 3-methyltransferase: B1H58_13825.
Step 6: 2-Polyprenyl-6-methoxyphenol <=> 2-Methoxy-6-all-trans-polyprenyl-1,4-benzoquinol. 2-Polyprenyl-6-methoxyphenol + Oxygen <=> 2-Methoxy-6-all-trans-polyprenyl-1,4-benzoquinol + H2O (R12658, EC 1.14.13.-). Catalysed by 2-octaprenyl-6-methoxyphenol hydroxylase: B1H58_11055.
Step 7: 2-Methoxy-6-all-trans-polyprenyl-1,4-benzoquinol <=> 5-Methoxy-2-methyl-3-(all-trans-polyprenyl)benzene-1,4-diol. S-Adenosyl-L-methionine + 2-Methoxy-6-all-trans-polyprenyl-1,4-benzoquinol <=> S-Adenosyl-L-homocysteine + 5-Methoxy-2-methyl-3-(all-trans-polyprenyl)benzene-1,4-diol (R09737, EC 2.1.1.201). Catalysed by demethylmenaquinone methyltransferase / 2-methoxy-6-polyprenyl-1,4-benzoquinol methylase: B1H58_08770.
Step 8: 5-Methoxy-2-methyl-3-(all-trans-polyprenyl)benzene-1,4-diol <=> 3-Demethylubiquinol. 5-Methoxy-2-methyl-3-(all-trans-polyprenyl)benzene-1,4-diol + Reduced acceptor + Oxygen <=> 3-Demethylubiquinol + Acceptor + H2O (R12067, EC 1.14.99.60). Catalysed by 3-demethoxyubiquinol 3-hydroxylase: ubiF (B1H58_01320).
Step 9: 3-Demethylubiquinol <=> Ubiquinol. S-Adenosyl-L-methionine + 3-Demethylubiquinol <=> S-Adenosyl-L-homocysteine + Ubiquinol (R12657, EC 2.1.1.64). Catalysed by 2-polyprenyl-6-hydroxyphenyl methylase / 3-demethylubiquinone-9 3-methyltransferase: B1H58_13825.

C5 isoprenoid biosynthesis, non-mevalonate pathway (module M00096, complete in this genome):
Step 1: D-Glyceraldehyde 3-phosphate + Pyruvate <=> 1-Deoxy-D-xylulose 5-phosphate. Pyruvate + D-Glyceraldehyde 3-phosphate <=> 1-Deoxy-D-xylulose 5-phosphate + CO2 (R05636, EC 2.2.1.7). Catalysed by 1-deoxy-D-xylulose-5-phosphate synthase: B1H58_01945.
Step 2: 1-Deoxy-D-xylulose 5-phosphate <=> 2-C-Methyl-D-erythritol 4-phosphate. 2-C-Methyl-D-erythritol 4-phosphate + NADP+ <=> 1-Deoxy-D-xylulose 5-phosphate + NADPH + H+ (R05688, EC 1.1.1.267). Catalysed by 1-deoxy-D-xylulose-5-phosphate reductoisomerase: B1H58_03055.
Step 3: 2-C-Methyl-D-erythritol 4-phosphate <=> 4-(Cytidine 5'-diphospho)-2-C-methyl-D-erythritol. 2-C-Methyl-D-erythritol 4-phosphate + CTP <=> 4-(Cytidine 5'-diphospho)-2-C-methyl-D-erythritol + Diphosphate (R05633, EC 2.7.7.60). Catalysed by 2-C-methyl-D-erythritol 4-phosphate cytidylyltransferase: B1H58_11585.
Step 4: 4-(Cytidine 5'-diphospho)-2-C-methyl-D-erythritol <=> 2-Phospho-4-(cytidine 5'-diphospho)-2-C-methyl-D-erythritol. 4-(Cytidine 5'-diphospho)-2-C-methyl-D-erythritol + ATP <=> 2-Phospho-4-(cytidine 5'-diphospho)-2-C-methyl-D-erythritol + ADP (R05634, EC 2.7.1.148). Catalysed by 4-diphosphocytidyl-2-C-methyl-D-erythritol kinase: B1H58_18600.
Step 5: 2-Phospho-4-(cytidine 5'-diphospho)-2-C-methyl-D-erythritol <=> 2-C-Methyl-D-erythritol 2,4-cyclodiphosphate. 2-Phospho-4-(cytidine 5'-diphospho)-2-C-methyl-D-erythritol <=> 2-C-Methyl-D-erythritol 2,4-cyclodiphosphate + CMP (R05637, EC 4.6.1.12). Catalysed by 2-C-methyl-D-erythritol 2,4-cyclodiphosphate synthase: B1H58_11590.
Step 6: 2-C-Methyl-D-erythritol 2,4-cyclodiphosphate <=> 1-Hydroxy-2-methyl-2-butenyl 4-diphosphate. 2-C-Methyl-D-erythritol 2,4-cyclodiphosphate + 2 Reduced ferredoxin <=> 1-Hydroxy-2-methyl-2-butenyl 4-diphosphate + H2O + 2 Oxidized ferredoxin (R08689, EC 1.17.7.1). Catalysed by (E)-4-hydroxy-3-methylbut-2-enyl-diphosphate synthase: B1H58_12520. Alternatively: 1-Hydroxy-2-methyl-2-butenyl 4-diphosphate + H2O + Oxidized flavodoxin <=> 2-C-Methyl-D-erythritol 2,4-cyclodiphosphate + Reduced flavodoxin (R10859, EC 1.17.7.3). Catalysed by (E)-4-hydroxy-3-methylbut-2-enyl-diphosphate synthase: B1H58_12520.
Step 7: 1-Hydroxy-2-methyl-2-butenyl 4-diphosphate <=> Isopentenyl diphosphate. 1-Hydroxy-2-methyl-2-butenyl 4-diphosphate + 2 Reduced ferredoxin + 2 H+ <=> Isopentenyl diphosphate + 2 Oxidized ferredoxin + H2O (R05884, EC 1.17.7.4). Catalysed by 4-hydroxy-3-methylbut-2-en-1-yl diphosphate reductase: B1H58_03740.
Step 8: Isopentenyl diphosphate <=> Dimethylallyl diphosphate (R01123, EC 5.3.3.2). Catalysed by isopentenyl-diphosphate Delta-isomerase: B1H58_00645, B1H58_04585.

Thiamine biosynthesis, prokaryotes, AIR (+ DXP/tyrosine) => TMP/TPP (module M00127, complete in this genome):
Step 1: Sulfur-carrier protein <=> Adenylyl-[sulfur-carrier protein]. Sulfur-carrier protein + ATP <=> Adenylyl-[sulfur-carrier protein] + Diphosphate (R07459, EC 2.7.7.73). Catalysed by sulfur carrier protein ThiS adenylyltransferase: B1H58_08975.
Step 2: Adenylyl-[sulfur-carrier protein] <=> Thiocarboxy-[sulfur-carrier protein]. [Enzyme]-S-sulfanylcysteine + Adenylyl-[sulfur-carrier protein] + Reduced acceptor <=> AMP + Thiocarboxy-[sulfur-carrier protein] + [Enzyme]-cysteine + Acceptor (R07461, EC 2.8.1.4). Catalysed by tRNA uracil 4-sulfurtransferase: B1H58_01930.
Step 3: New starting compound: L-Tyrosine <=> Iminoglycine. L-Tyrosine + S-Adenosyl-L-methionine + Reduced acceptor <=> Iminoglycine + 4-Cresol + 5'-Deoxyadenosine + L-Methionine + Acceptor (R10246, EC 4.1.99.19). Catalysed by 2-iminoacetate synthase: B1H58_08960.
Step 4: 1-Deoxy-D-xylulose 5-phosphate + Iminoglycine + Thiocarboxy-[sulfur-carrier protein] <=> 2-[(2R,5Z)-2-Carboxy-4-methylthiazol-5(2H)-ylidene]ethyl phosphate. 1-Deoxy-D-xylulose 5-phosphate + Iminoglycine + Thiocarboxy-[sulfur-carrier protein] <=> 2-[(2R,5Z)-2-Carboxy-4-methylthiazol-5(2H)-ylidene]ethyl phosphate + Sulfur-carrier protein + 2 H2O (R10247, EC 2.8.1.10). Catalysed by thiazole synthase: B1H58_08965.
Step 5: 2-[(2R,5Z)-2-Carboxy-4-methylthiazol-5(2H)-ylidene]ethyl phosphate <=> 2-(2-Carboxy-4-methylthiazol-5-yl)ethyl phosphate. Reaction R09977. No gene is listed for this step.
Step 6: New starting compound: Aminoimidazole ribotide <=> 4-Amino-2-methyl-5-(phosphooxymethyl)pyrimidine. Aminoimidazole ribotide + S-Adenosyl-L-methionine <=> 4-Amino-2-methyl-5-(phosphooxymethyl)pyrimidine + 5'-Deoxyadenosine + L-Methionine + Formate + CO (R03472, EC 4.1.99.17). Catalysed by phosphomethylpyrimidine synthase: B1H58_08985.
Step 7: 4-Amino-2-methyl-5-(phosphooxymethyl)pyrimidine <=> 4-Amino-5-hydroxymethyl-2-methylpyrimidine diphosphate. ATP + 4-Amino-2-methyl-5-(phosphooxymethyl)pyrimidine <=> ADP + 4-Amino-5-hydroxymethyl-2-methylpyrimidine diphosphate (R04509, EC 2.7.4.7). Catalysed by hydroxymethylpyrimidine/phosphomethylpyrimidine kinase: B1H58_14350.
Step 8: 4-Amino-5-hydroxymethyl-2-methylpyrimidine diphosphate + 2-(2-Carboxy-4-methylthiazol-5-yl)ethyl phosphate <=> Thiamin monophosphate. 4-Amino-5-hydroxymethyl-2-methylpyrimidine diphosphate + 2-(2-Carboxy-4-methylthiazol-5-yl)ethyl phosphate <=> Thiamin monophosphate + Diphosphate + CO2 (R10712, EC 2.5.1.3). Catalysed by thiamine-phosphate pyrophosphorylase: B1H58_08980.
Step 9: Thiamin monophosphate <=> Thiamin diphosphate. ATP + Thiamin monophosphate <=> ADP + Thiamin diphosphate (R00617, EC 2.7.4.16). Catalysed by thiamine-monophosphate kinase: B1H58_01960.

Deoxyribonucleotide biosynthesis, ADP/GDP/CDP/UDP => dATP/dGTP/dCTP/dUTP (module M00053, complete in this genome):
Step 1: ADP <=> dADP. dADP + Thioredoxin disulfide + H2O <=> Thioredoxin + ADP (R02017, EC 1.17.4.1). Catalysed by ribonucleoside-diphosphate reductase alpha chain: B1H58_12015, B1H58_13805; ribonucleoside-diphosphate reductase beta chain: B1H58_12010, B1H58_13800.
Step 2: dADP <=> dATP. ATP + dADP <=> ADP + dATP (R01137, EC 2.7.4.6). Catalysed by nucleoside-diphosphate kinase: B1H58_12500.
Step 3: New starting compound: GDP <=> dGDP. dGDP + Thioredoxin disulfide + H2O <=> GDP + Thioredoxin (R02019, EC 1.17.4.1). Catalysed by ribonucleoside-diphosphate reductase alpha chain: B1H58_12015, B1H58_13805; ribonucleoside-diphosphate reductase beta chain: B1H58_12010, B1H58_13800.
Step 4: dGDP <=> dGTP. ATP + dGDP <=> ADP + dGTP (R01857, EC 2.7.4.6). Catalysed by nucleoside-diphosphate kinase: B1H58_12500.
Step 5: New starting compound: CDP <=> dCDP. dCDP + Thioredoxin disulfide + H2O <=> Thioredoxin + CDP (R02024, EC 1.17.4.1). Catalysed by ribonucleoside-diphosphate reductase alpha chain: B1H58_12015, B1H58_13805; ribonucleoside-diphosphate reductase beta chain: B1H58_12010, B1H58_13800.
Step 6: dCDP <=> dCTP. ATP + dCDP <=> ADP + dCTP (R02326, EC 2.7.4.6). Catalysed by nucleoside-diphosphate kinase: B1H58_12500.
Step 7: New starting compound: UDP <=> dUDP. dUDP + Thioredoxin disulfide + H2O <=> Thioredoxin + UDP (R02018, EC 1.17.4.1). Catalysed by ribonucleoside-diphosphate reductase alpha chain: B1H58_12015, B1H58_13805; ribonucleoside-diphosphate reductase beta chain: B1H58_12010, B1H58_13800.
Step 8: dUDP <=> dUTP. ATP + dUDP <=> ADP + dUTP (R02331, EC 2.7.4.6). Catalysed by nucleoside-diphosphate kinase: B1H58_12500.

Gluconeogenesis, oxaloacetate => fructose-6P (module M00003, complete in this genome):
Step 1: Oxaloacetate <=> Phosphoenolpyruvate. ATP + Oxaloacetate <=> ADP + Phosphoenolpyruvate + CO2 (R00341, EC 4.1.1.49). Catalysed by phosphoenolpyruvate carboxykinase (ATP): B1H58_05970.
Step 2: Phosphoenolpyruvate <=> 2-Phospho-D-glycerate. Reaction R00658 (B1H58_11510), as in step 9 of module M00001.
Step 3: 2-Phospho-D-glycerate <=> 3-Phospho-D-glycerate. Reaction R01518 (gpmA, B1H58_03860), as in step 8 of module M00001.
Step 4: 3-Phospho-D-glycerate <=> 3-Phospho-D-glyceroyl phosphate. Reaction R01512 (B1H58_10990), as in step 7 of module M00001.
Step 5: 3-Phospho-D-glyceroyl phosphate <=> D-Glyceraldehyde 3-phosphate. Reaction R01061 (B1H58_16630, B1H58_18665), as in step 6 of module M00001.
Step 6: D-Glyceraldehyde 3-phosphate <=> Glycerone phosphate. Reaction R01015 (B1H58_08215), as in step 5 of module M00001.
Step 7: Glycerone phosphate + D-Glyceraldehyde 3-phosphate <=> D-Fructose 1,6-bisphosphate. Reaction R01068 (B1H58_10995, B1H58_14355), as in step 4 of module M00001.
Step 8: D-Fructose 1,6-bisphosphate <=> D-Fructose 6-phosphate. D-Fructose 1,6-bisphosphate + H2O <=> D-Fructose 6-phosphate + Orthophosphate (R00762, EC 3.1.3.11). Catalysed by fructose-1,6-bisphosphatase II: B1H58_08240; fructose-1,6-bisphosphatase I: B1H58_10105.

Siroheme biosynthesis, glutamyl-tRNA => siroheme (module M00846, complete in this genome):
Step 1: L-Glutamyl-tRNA(Glu) <=> (S)-4-Amino-5-oxopentanoate. Reaction R04109 (B1H58_18590), as in step 2 of module M00121.
Step 2: (S)-4-Amino-5-oxopentanoate <=> 5-Aminolevulinate. Reaction R02272 (B1H58_03135), as in step 3 of module M00121.
Step 3: 5-Aminolevulinate <=> Porphobilinogen. Reaction R00036 (B1H58_06365), as in step 4 of module M00121.
Step 4: Porphobilinogen <=> Hydroxymethylbilane. Reaction R00084 (B1H58_08615), as in step 5 of module M00121.
Step 5: Hydroxymethylbilane <=> Uroporphyrinogen III. Reaction R03165 (B1H58_08610), as in step 6 of module M00121.
Step 6: Uroporphyrinogen III <=> Precorrin 2. 2 S-Adenosyl-L-methionine + Uroporphyrinogen III <=> 2 S-Adenosyl-L-homocysteine + Precorrin 2 (R03194, EC 2.1.1.107). Catalysed by uroporphyrin-III C-methyltransferase / precorrin-2 dehydrogenase / sirohydrochlorin ferrochelatase: B1H58_05870, B1H58_11555; uroporphyrin-III C-methyltransferase: B1H58_18470; uroporphyrin-III C-methyltransferase: B1H58_08605.
Step 7: Precorrin 2 <=> Sirohydrochlorin. Precorrin 2 + NAD+ <=> Sirohydrochlorin + NADH + H+ (R03947, EC 1.3.1.76). Catalysed by uroporphyrin-III C-methyltransferase / precorrin-2 dehydrogenase / sirohydrochlorin ferrochelatase: B1H58_05870, B1H58_11555.
Step 8: Sirohydrochlorin <=> Siroheme. Siroheme + 2 H+ <=> Fe2+ + Sirohydrochlorin (R02864, EC 4.99.1.4). Catalysed by uroporphyrin-III C-methyltransferase / precorrin-2 dehydrogenase / sirohydrochlorin ferrochelatase: B1H58_05870, B1H58_11555.

Ubiquinone biosynthesis, O2-independent, prokaryotes, chorismate (+ polyprenyl-PP) => ubiquinol (module M00989, complete in this genome):
Step 1: Chorismate <=> 4-Hydroxybenzoate. Reaction R01302 (B1H58_09240), as in step 1 of module M00117.
Step 2: 4-Hydroxybenzoate + all-trans-Polyprenyl diphosphate <=> 4-Hydroxy-3-polyprenylbenzoate. Reaction R05000 (B1H58_09245), as in step 2 of module M00117.
Step 3: 4-Hydroxy-3-polyprenylbenzoate <=> 2-Polyprenylphenol. Reaction R04985 (B1H58_08810, B1H58_13530, B1H58_17530), as in step 3 of module M00117.
Step 4: 2-Polyprenylphenol <=> 2-Polyprenyl-6-hydroxyphenol. 2-Polyprenylphenol + Prephenate + Acceptor <=> 2-Polyprenyl-6-hydroxyphenol + Phenylpyruvate + CO2 + Reduced acceptor (R13439, EC 1.97.1.15). Catalysed by 2-(all-trans-polyprenyl)phenol 6-hydroxylase (prephenate) UbiU: B1H58_04960; 2-(all-trans-polyprenyl)phenol 6-hydroxylase (prephenate) UbiV: B1H58_04965.
Step 5: 2-Polyprenyl-6-hydroxyphenol <=> 2-Polyprenyl-6-methoxyphenol. Reaction R08769 (B1H58_13825), as in step 5 of module M00117.
Step 6: 2-Polyprenyl-6-methoxyphenol <=> 2-Methoxy-6-all-trans-polyprenyl-1,4-benzoquinol. 2-Polyprenyl-6-methoxyphenol + Prephenate + Acceptor <=> 2-Methoxy-6-all-trans-polyprenyl-1,4-benzoquinol + Phenylpyruvate + CO2 + Reduced acceptor (R13440, EC 1.97.1.15). Catalysed by 2-(all-trans-polyprenyl)phenol 6-hydroxylase (prephenate) UbiU: B1H58_04960; 2-(all-trans-polyprenyl)phenol 6-hydroxylase (prephenate) UbiV: B1H58_04965.
Step 7: 2-Methoxy-6-all-trans-polyprenyl-1,4-benzoquinol <=> 5-Methoxy-2-methyl-3-(all-trans-polyprenyl)benzene-1,4-diol. Reaction R09737 (B1H58_08770), as in step 7 of module M00117.
Step 8: 5-Methoxy-2-methyl-3-(all-trans-polyprenyl)benzene-1,4-diol <=> 3-Demethylubiquinol. 5-Methoxy-2-methyl-3-(all-trans-polyprenyl)benzene-1,4-diol + Prephenate + Acceptor <=> 3-Demethylubiquinol + Phenylpyruvate + CO2 + Reduced acceptor (R13441, EC 1.97.1.15). Catalysed by 2-(all-trans-polyprenyl)phenol 6-hydroxylase (prephenate) UbiU: B1H58_04960; 2-(all-trans-polyprenyl)phenol 6-hydroxylase (prephenate) UbiV: B1H58_04965.
Step 9: 3-Demethylubiquinol <=> Ubiquinol. Reaction R12657 (B1H58_13825), as in step 9 of module M00117.

PreQ1 biosynthesis, GTP => 7-Aminomethyl-7-deazaguanine (module M00988, complete in this genome):
Step 1: GTP <=> Formamidopyrimidine nucleoside triphosphate. Reaction R00428 (B1H58_14175), as in step 1 of module M00126.
Step 2: Formamidopyrimidine nucleoside triphosphate <=> 2,5-Diaminopyrimidine nucleoside triphosphate. Reaction R05046 (B1H58_14175), as in step 2 of module M00126.
Step 3: 2,5-Diaminopyrimidine nucleoside triphosphate <=> 2,5-Diamino-6-(5'-triphosphoryl-3',4'-trihydroxy-2'-oxopentyl)-amino-4-oxopyrimidine. Reaction R05048 (B1H58_14175), as in step 3 of module M00126.
Step 4: 2,5-Diamino-6-(5'-triphosphoryl-3',4'-trihydroxy-2'-oxopentyl)-amino-4-oxopyrimidine <=> 7,8-Dihydroneopterin 3'-triphosphate. Reaction R04639 (B1H58_14175), as in step 4 of module M00126.
Step 5: 7,8-Dihydroneopterin 3'-triphosphate <=> 6-Carboxy-5,6,7,8-tetrahydropterin. 7,8-Dihydroneopterin 3'-triphosphate + H2O <=> 6-Carboxy-5,6,7,8-tetrahydropterin + Acetaldehyde + Triphosphate (R09959, EC 4.1.2.50). Catalysed by 6-pyruvoyltetrahydropterin/6-carboxytetrahydropterin synthase: B1H58_11525.
Step 6: 6-Carboxy-5,6,7,8-tetrahydropterin <=> 7-Carboxy-7-carbaguanine. 6-Carboxy-5,6,7,8-tetrahydropterin <=> 7-Carboxy-7-carbaguanine + Ammonia (R10002, EC 4.3.99.3). Catalysed by 7-carboxy-7-deazaguanine synthase: B1H58_11520.
Step 7: 7-Carboxy-7-carbaguanine <=> 7-Cyano-7-carbaguanine. 2 ATP + Ammonia + 7-Carboxy-7-carbaguanine <=> 2 AMP + 2 Diphosphate + 7-Cyano-7-carbaguanine (R09978, EC 6.3.4.20). Catalysed by 7-cyano-7-deazaguanine synthase: B1H58_01825.
Step 8: 7-Cyano-7-carbaguanine <=> 7-Aminomethyl-7-carbaguanine. 7-Aminomethyl-7-carbaguanine + 2 NADP+ <=> 7-Cyano-7-carbaguanine + 2 NADPH + 2 H+ (R07605, EC 1.7.1.13). Catalysed by 7-cyano-7-deazaguanine reductase: B1H58_11425.

Shikimate pathway, phosphoenolpyruvate + erythrose-4P => chorismate (module M00022, complete in this genome):
Step 1: Phosphoenolpyruvate + D-Erythrose 4-phosphate <=> 2-Dehydro-3-deoxy-D-arabino-heptonate 7-phosphate. Phosphoenolpyruvate + D-Erythrose 4-phosphate + H2O <=> 2-Dehydro-3-deoxy-D-arabino-heptonate 7-phosphate + Orthophosphate (R01826, EC 2.5.1.54). Catalysed by 3-deoxy-7-phosphoheptulonate synthase: B1H58_00945, B1H58_11750, B1H58_18210.
Step 2: 2-Dehydro-3-deoxy-D-arabino-heptonate 7-phosphate <=> 3-Dehydroquinate. 2-Dehydro-3-deoxy-D-arabino-heptonate 7-phosphate <=> 3-Dehydroquinate + Orthophosphate (R03083, EC 4.2.3.4). Catalysed by 3-dehydroquinate synthase: B1H58_05900.
Step 3: 3-Dehydroquinate <=> 3-Dehydroshikimate. 3-Dehydroquinate <=> 3-Dehydroshikimate + H2O (R03084, EC 4.2.1.10). Catalysed by 3-dehydroquinate dehydratase II: B1H58_05365.
Step 4: 3-Dehydroshikimate <=> Shikimate. Shikimate + NADP+ <=> 3-Dehydroshikimate + NADPH + H+ (R02413, EC 1.1.1.25). Catalysed by shikimate dehydrogenase: B1H58_05480.
Step 5: Shikimate <=> Shikimate 3-phosphate. ATP + Shikimate <=> ADP + Shikimate 3-phosphate (R02412, EC 2.7.1.71). Catalysed by shikimate kinase: B1H58_02095, B1H58_05905.
Step 6: Shikimate 3-phosphate <=> 5-O-(1-Carboxyvinyl)-3-phosphoshikimate. Phosphoenolpyruvate + Shikimate 3-phosphate <=> Orthophosphate + 5-O-(1-Carboxyvinyl)-3-phosphoshikimate (R03460, EC 2.5.1.19). Catalysed by 3-phosphoshikimate 1-carboxyvinyltransferase: B1H58_00200.
Step 7: 5-O-(1-Carboxyvinyl)-3-phosphoshikimate <=> Chorismate. 5-O-(1-Carboxyvinyl)-3-phosphoshikimate <=> Chorismate + Orthophosphate (R01714, EC 4.2.3.5). Catalysed by chorismate synthase: B1H58_13370.

Pyridoxal phosphate biosynthesis, erythrose-4P => pyridoxal-P (module M00124, complete in this genome):
Step 1: D-Erythrose 4-phosphate <=> 4-Phospho-D-erythronate. D-Erythrose 4-phosphate + NAD+ + H2O <=> 4-Phospho-D-erythronate + NADH + H+ (R01825, EC 1.2.1.72). Catalysed by D-erythrose 4-phosphate dehydrogenase: B1H58_10985.
Step 2: 4-Phospho-D-erythronate <=> 2-Oxo-3-hydroxy-4-phosphobutanoate. 4-Phospho-D-erythronate + NAD+ <=> 2-Oxo-3-hydroxy-4-phosphobutanoate + NADH + H+ (R04210, EC 1.1.1.290). Catalysed by erythronate-4-phosphate dehydrogenase: B1H58_13435.
Step 3: 2-Oxo-3-hydroxy-4-phosphobutanoate <=> O-Phospho-4-hydroxy-L-threonine. O-Phospho-4-hydroxy-L-threonine + 2-Oxoglutarate <=> 2-Oxo-3-hydroxy-4-phosphobutanoate + L-Glutamate (R05085, EC 2.6.1.52). Catalysed by phosphoserine aminotransferase: B1H58_00205, B1H58_18655.
Step 4: O-Phospho-4-hydroxy-L-threonine <=> 2-Amino-3-oxo-4-phosphonooxybutyrate. O-Phospho-4-hydroxy-L-threonine + NAD+ <=> 2-Amino-3-oxo-4-phosphonooxybutyrate + NADH + H+ (R05681, EC 1.1.1.262). Catalysed by 4-hydroxythreonine-4-phosphate dehydrogenase: B1H58_03680.
Step 5: 2-Amino-3-oxo-4-phosphonooxybutyrate <=> 3-Amino-2-oxopropyl phosphate. 2-Amino-3-oxo-4-phosphonooxybutyrate <=> 3-Amino-2-oxopropyl phosphate + CO2 (R07406, EC 1.1.1.262). Catalysed by 4-hydroxythreonine-4-phosphate dehydrogenase: B1H58_03680.
Step 6: 3-Amino-2-oxopropyl phosphate <=> Pyridoxine phosphate. 3-Amino-2-oxopropyl phosphate + 1-Deoxy-D-xylulose 5-phosphate <=> Pyridoxine phosphate + Orthophosphate + 2 H2O (R05838, EC 2.6.99.2). Catalysed by pyridoxine 5-phosphate synthase: B1H58_12330.
Step 7: Pyridoxine phosphate <=> Pyridoxal phosphate. Pyridoxine phosphate + Oxygen <=> Hydrogen peroxide + Pyridoxal phosphate (R00278, EC 1.4.3.5). Catalysed by pyridoxamine 5'-phosphate oxidase: B1H58_18010.

UDP-MurNAc biosynthesis, Fru-6P => UDP-MurNAc (module M00995, complete in this genome):
Step 1: D-Fructose 6-phosphate <=> D-Glucosamine 6-phosphate. L-Glutamine + D-Fructose 6-phosphate <=> L-Glutamate + D-Glucosamine 6-phosphate (R00768, EC 2.6.1.16). Catalysed by glutamine---fructose-6-phosphate transaminase (isomerizing): B1H58_07635.
Step 2: D-Glucosamine 6-phosphate <=> alpha-D-Glucosamine 1-phosphate. alpha-D-Glucosamine 1-phosphate <=> D-Glucosamine 6-phosphate (R02060, EC 5.4.2.10). Catalysed by phosphoglucosamine mutase: B1H58_05035.
Step 3: alpha-D-Glucosamine 1-phosphate <=> N-Acetyl-alpha-D-glucosamine 1-phosphate. Acetyl-CoA + alpha-D-Glucosamine 1-phosphate <=> CoA + N-Acetyl-alpha-D-glucosamine 1-phosphate (R05332, EC 2.3.1.157). Catalysed by bifunctional UDP-N-acetylglucosamine pyrophosphorylase / glucosamine-1-phosphate N-acetyltransferase: B1H58_07640.
Step 4: N-Acetyl-alpha-D-glucosamine 1-phosphate <=> UDP-N-acetyl-alpha-D-glucosamine. UTP + N-Acetyl-alpha-D-glucosamine 1-phosphate <=> Diphosphate + UDP-N-acetyl-alpha-D-glucosamine (R00416, EC 2.7.7.23). Catalysed by bifunctional UDP-N-acetylglucosamine pyrophosphorylase / glucosamine-1-phosphate N-acetyltransferase: B1H58_07640.
Step 5: UDP-N-acetyl-alpha-D-glucosamine <=> UDP-N-acetyl-3-(1-carboxyvinyl)-D-glucosamine. Phosphoenolpyruvate + UDP-N-acetyl-alpha-D-glucosamine <=> UDP-N-acetyl-3-(1-carboxyvinyl)-D-glucosamine + Orthophosphate (R00660, EC 2.5.1.7). Catalysed by UDP-N-acetylglucosamine 1-carboxyvinyltransferase: B1H58_05105.
Step 6: UDP-N-acetyl-3-(1-carboxyvinyl)-D-glucosamine <=> UDP-N-acetylmuramate. UDP-N-acetylmuramate + NAD+ <=> UDP-N-acetyl-3-(1-carboxyvinyl)-D-glucosamine + NADH + H+ (R03191, EC 1.3.1.98). Catalysed by UDP-N-acetylmuramate dehydrogenase: B1H58_08870. Alternatively: UDP-N-acetylmuramate + NADP+ <=> UDP-N-acetyl-3-(1-carboxyvinyl)-D-glucosamine + NADPH + H+ (R03192, EC 1.3.1.98). Catalysed by UDP-N-acetylmuramate dehydrogenase: B1H58_08870.

Tryptophan biosynthesis, chorismate => tryptophan (module M00023, complete in this genome):
Step 1: Chorismate <=> Anthranilate. Chorismate + Ammonia <=> Anthranilate + Pyruvate + H2O (R00985, EC 4.1.3.27). Catalysed by anthranilate synthase component I: B1H58_16865; anthranilate synthase component II: B1H58_16860. Alternatively: Chorismate + L-Glutamine <=> Anthranilate + Pyruvate + L-Glutamate (R00986, EC 4.1.3.27). Catalysed by anthranilate synthase component I: B1H58_16865; anthranilate synthase component II: B1H58_16860.
Step 2: Anthranilate <=> N-(5-Phospho-D-ribosyl)anthranilate. N-(5-Phospho-D-ribosyl)anthranilate + Diphosphate <=> Anthranilate + 5-Phospho-alpha-D-ribose 1-diphosphate (R01073, EC 2.4.2.18). Catalysed by anthranilate phosphoribosyltransferase: B1H58_16855.
Step 3: N-(5-Phospho-D-ribosyl)anthranilate <=> 1-(2-Carboxyphenylamino)-1-deoxy-D-ribulose 5-phosphate (R03509, EC 5.3.1.24). Catalysed by indole-3-glycerol phosphate synthase / phosphoribosylanthranilate isomerase: B1H58_16850.
Step 4: 1-(2-Carboxyphenylamino)-1-deoxy-D-ribulose 5-phosphate <=> Indoleglycerol phosphate. 1-(2-Carboxyphenylamino)-1-deoxy-D-ribulose 5-phosphate <=> Indoleglycerol phosphate + CO2 + H2O (R03508, EC 4.1.1.48). Catalysed by indole-3-glycerol phosphate synthase: trpC (B1H58_06265); indole-3-glycerol phosphate synthase / phosphoribosylanthranilate isomerase: B1H58_16850.
Step 5: Indoleglycerol phosphate <=> L-Tryptophan. L-Serine + Indoleglycerol phosphate <=> L-Tryptophan + D-Glyceraldehyde 3-phosphate + H2O (R02722, EC 4.2.1.20). Catalysed by tryptophan synthase alpha chain: B1H58_16840; tryptophan synthase beta chain: B1H58_16845.

De novo pyrimidine biosynthesis, glutamine (+ PRPP) => UMP (module M00051, complete in this genome):
Step 1: L-Glutamine <=> Carbamoyl phosphate. 2 ATP + L-Glutamine + HCO3- + H2O <=> 2 ADP + Orthophosphate + L-Glutamate + Carbamoyl phosphate (R00575, EC 6.3.5.5). Catalysed by carbamoyl-phosphate synthase large subunit: carB (B1H58_03720); carbamoyl-phosphate synthase small subunit: B1H58_03725.
Step 2: Carbamoyl phosphate <=> N-Carbamoyl-L-aspartate. Carbamoyl phosphate + L-Aspartate <=> Orthophosphate + N-Carbamoyl-L-aspartate (R01397, EC 2.1.3.2). Catalysed by aspartate carbamoyltransferase catalytic subunit: B1H58_04900; aspartate carbamoyltransferase regulatory subunit: B1H58_04905.
Step 3: N-Carbamoyl-L-aspartate <=> (S)-Dihydroorotate. (S)-Dihydroorotate + H2O <=> N-Carbamoyl-L-aspartate (R01993, EC 3.5.2.3). Catalysed by dihydroorotase: B1H58_10150, B1H58_19920.
Step 4: (S)-Dihydroorotate <=> Orotate. (S)-Dihydroorotate + Quinone <=> Orotate + Hydroquinone (R01868, EC 1.3.5.2). Catalysed by dihydroorotate dehydrogenase: B1H58_00060.
